phaeogem Ectocarpus sp6 SP, a genome-scale metabolic model of Ectocarpus: subsystems with one or two reactions (part 8 of 11)

4-hydroxycoumarin and dicoumarol biosynthesis
1. RXN-11171
   salicyl-CoA + malonyl-CoA + H+ -> 4-hydroxycoumarin + 2 coenzyme A + CO2  (cytosol)
   Genes: (Ecto_sp6_S_contig26_7995_1) or (Ecto_sp6_S_contig37_10693_1) or (Ecto_sp6_S_contig15_4059_1) or (Ecto_sp6_S_contig37_10693_1 and Ecto_sp6_S_contig26_7995_1) or (Ecto_sp6_S_contig37_10693_1 and Ecto_sp6_S_contig26_7995_1 and Ecto_sp6_S_contig15_4059_1)
2. RXN-13647
   formaldehyde + 2 4-hydroxycoumarin -> dicoumarol + H2O  (cytosol)

thymine degradation
1. 5,6-Dihydrothymine amidohydrolase (RXN-11211)
   5,6-dihydrothymine + H2O <-> 3-(carbamoylamino)-2-methylpropanoate + H+  (cytosol)
   Genes: Ecto_sp6_S_contig98_18754_1
2. 3-Ureidoisobutyrate amidohydrolase (RXN-11210)
   3-(carbamoylamino)-2-methylpropanoate + H2O + 2 H+ -> (R)-3-amino-2-methylpropanoate + ammonium + CO2  (cytosol)
   Genes: Ecto_sp6_S_contig104_939_1

homocarnosine biosynthesis
1. L-histidine:4-aminobutanoate ligase (ADP-forming) (RXN-11222)
   4-aminobutanoate + L-histidine + ATP -> H+ + homocarnosine + ADP + phosphate  (cytosol)
   Genes: (Ecto_sp6_S_contig138_3360_1) or (Ecto_sp6_S_contig20_6210_1)

caffeoylglucarate biosynthesis
1. 3,4-Dihydroxy-trans-cinnamate:CoA ligase (AMP-forming) (RXN-1126)
   trans-caffeate + coenzyme A + ATP -> (E)-caffeoyl-CoA + AMP + diphosphate  (cytosol)
   Genes: Ecto_sp6_S_contig15_4190_1 and Ecto_sp6_S_contig51_13662_1

suberin monomers biosynthesis
1. 3,4-Dihydroxy-trans-cinnamate:CoA ligase (AMP-forming) (RXN-1126)
   trans-caffeate + coenzyme A + ATP -> (E)-caffeoyl-CoA + AMP + diphosphate  (cytosol)
   Genes: Ecto_sp6_S_contig15_4190_1 and Ecto_sp6_S_contig51_13662_1

trans-caffeate degradation (aerobic)
1. 3,4-Dihydroxy-trans-cinnamate:CoA ligase (AMP-forming) (RXN-1126)
   trans-caffeate + coenzyme A + ATP -> (E)-caffeoyl-CoA + AMP + diphosphate  (cytosol)
   Genes: Ecto_sp6_S_contig15_4190_1 and Ecto_sp6_S_contig51_13662_1

pyridoxal 5'-phosphate biosynthesis II
1. D-ribose 5-phosphate,D-glyceraldehyde 3-phosphate pyridoxal 5'-phosphate-lyase (RXN-11322)
   aldehydo-D-ribose 5-phosphate + D-glyceraldehyde 3-phosphate + L-glutamine -> pyridoxal 5'-phosphate + L-glutamate + phosphate + 3 H2O + H+  (cytosol)
   Genes: (Ecto_sp6_S_contig23_7245_1) or (Ecto_sp6_S_contig16_4411_1) or (Ecto_sp6_S_contig25_7652_1) or (Ecto_sp6_S_contig23_7246_1 and Ecto_sp6_S_contig23_7245_1) or (Ecto_sp6_S_contig23_7246_1)

peptidoglycan biosynthesis V (beta-lactam resistance)
1. RXN-11347
   UDP-N-acetyl-α-D-muramoyl-L-alanyl-γ-D-glutamyl-L-lysyl-D-alanine + di-trans,octa-cis-undecaprenyl phosphate -> Und-PP-Mur2Ac-L-Ala-γ-D-Glu-L-Lys-D-Ala + UMP  (cytosol)
   Genes: Ecto_sp6_S_contig37_10735_1

ceramide degradation
1. RXN-11375
   a ceramide + H2O -> a fatty acid + a sphingoid base  (cytosol)
   Genes: Ecto_sp6_S_contig54_13982_1
2. ATP:sphinganine 1-phosphotransferase (RXN-11376)
   a sphingoid base + ATP -> a sphingoid 1-phosphate + ADP + H+  (cytosol)
   Genes: (Ecto_sp6_S_contig6_14612_1) or (Ecto_sp6_S_contig11_1234_1)

eumelanin biosynthesis
1. L-Dopachrome:oxygen oxidoreductase (RXN-11403)
   H+ + L-dopachrome -> 5,6-dihydroxyindole + CO2  (cytosol)

phloridzin biosynthesis
1. RXN-11468
   dihydro-4-coumaroyl-CoA + 3 malonyl-CoA + 3 H+ -> phloretin + 4 coenzyme A + 3 CO2  (cytosol)
   Genes: (Ecto_sp6_S_contig37_10693_1) or (Ecto_sp6_S_contig26_7995_1) or (Ecto_sp6_S_contig15_4059_1) or (Ecto_sp6_S_contig37_10693_1 and Ecto_sp6_S_contig26_7995_1) or (Ecto_sp6_S_contig37_10693_1 and Ecto_sp6_S_contig26_7995_1 and Ecto_sp6_S_contig15_4059_1)

8-amino-7-oxononanoate biosynthesis II
1. RXN-11484
   a pimeloyl-[acp] + L-alanine + H+ -> (8S)-8-amino-7-oxononanoate + CO2 + a soluble [acyl-carrier protein]  (cytosol)
   Genes: (Ecto_sp6_S_contig21_6442_1 and Ecto_sp6_S_contig89_17908_1) or (Ecto_sp6_S_contig134_3217_1) or (Ecto_sp6_S_contig38_10932_1) or (Ecto_sp6_S_contig89_17908_1)

8-amino-7-oxononanoate biosynthesis IV
1. RXN-11484
   a pimeloyl-[acp] + L-alanine + H+ -> (8S)-8-amino-7-oxononanoate + CO2 + a soluble [acyl-carrier protein]  (cytosol)
   Genes: (Ecto_sp6_S_contig21_6442_1 and Ecto_sp6_S_contig89_17908_1) or (Ecto_sp6_S_contig134_3217_1) or (Ecto_sp6_S_contig38_10932_1) or (Ecto_sp6_S_contig89_17908_1)

farnesylcysteine salvage pathway
1. FC lyase (RXN-11623)
   S-(2E,6E)-farnesyl-L-cysteine + dioxygen + H2O -> (2E,6E)-farnesal + L-cysteine + hydrogen peroxide  (cytosol)
   Genes: Ecto_sp6_S_contig12_1955_1
2. CTP:2-trans,6-trans-farnesol O-phosphotransferase (RXN-11625)
   CTP + (2E,6E)-farnesol -> CDP + (2E,6E)-farnesyl phosphate + H+  (cytosol)
   Genes: Ecto_sp6_S_contig83_17521_1 and Ecto_sp6_S_contig309_9355_1

arachidonate biosynthesis I (6-desaturase, lower eukaryotes)
1. RXN-11680
   dioxygen + 2 a ferrocytochrome b5 + 2 H+ + a [glycerolipid]-linoleate -> a [glycerolipid]-γ-linolenate + 2 a ferricytochrome b5 + 2 H2O  (cytosol)
   Genes: (Ecto_sp6_S_contig53_13803_1 and Ecto_sp6_S_contig145_3809_1) or (Ecto_sp6_S_contig44_12359_1) or (Ecto_sp6_S_contig62_15053_1 and Ecto_sp6_S_contig94_18557_1) or (Ecto_sp6_S_contig94_18557_1) or (Ecto_sp6_S_contig62_15053_1)
2. di-homo-γ-linolenate Δ5 desaturase (RXN-8346)
   a [glycerolipid]-di-homo-γ-linolenate + 2 a ferrocytochrome b5 + dioxygen + 2 H+ -> a [glycerolipid]-arachidonate + 2 a ferricytochrome b5 + 2 H2O  (cytosol)
   Genes: Ecto_sp6_S_contig55_14143_1

sulfolactate degradation I
1. (R)-2-Hydroxyacid:NAD+ oxidoreductase (RXN-11689)
   (2S)-3-sulfolactate + NAD+ <-> 3-sulfopyruvate + NADH + H+  (cytosol)
   Genes: Ecto_sp6_S_contig151_4214_1

3-sulfopropanediol degradation
1. (R)-2,3-dihydroxypropane-1-sulfonate:NAD+ 3-oxidoreductase (RXN-11727)
   (2R)-3-sulfopropanediol + 2 NAD+ + H2O -> (2R)-3-sulfolactate + 2 NADH + 3 H+  (cytosol)
   Genes: Ecto_sp6_S_contig83_17502_1

coenzyme M biosynthesis II
1. L-Cysteate:2-oxoglutarate aminotransferase (RXN-11737)
   L-cysteate + 2-oxoglutarate <-> 3-sulfopyruvate + L-glutamate  (cytosol)
   Genes: (Ecto_sp6_S_contig57_14301_1) or (Ecto_sp6_S_contig5_13217_1) or (Ecto_sp6_S_contig94_18549_1)

sulfolactate degradation III
1. L-Cysteate:2-oxoglutarate aminotransferase (RXN-11737)
   L-cysteate + 2-oxoglutarate <-> 3-sulfopyruvate + L-glutamate  (cytosol)
   Genes: (Ecto_sp6_S_contig57_14301_1) or (Ecto_sp6_S_contig5_13217_1) or (Ecto_sp6_S_contig94_18549_1)

juvenile hormone III biosynthesis I
1. farnesyl diphosphate phosphatase (RXN-11776)
   (2E,6E)-farnesyl diphosphate + H2O -> H+ + (2E,6E)-farnesyl phosphate + phosphate  (cytosol)
   Genes: Ecto_sp6_S_contig36_10563_1

cholesterol biosynthesis III (via desmosterol)
1. RXN-11887
   5α-cholesta-7,24-dien-3β-ol + 2 a ferrocytochrome b5 + dioxygen + 2 H+ -> 7-dehydrodesmosterol + 2 a ferricytochrome b5 + 2 H2O  (cytosol)
   Genes: (Ecto_sp6_S_contig49_13073_1) or (Ecto_sp6_S_contig68_15681_1)
2. RXN66-27
   7-dehydrodesmosterol + NADPH + H+ -> desmosterol + NADP+  (cytosol)
   Genes: (Ecto_sp6_S_contig2_5978_1) or (Ecto_sp6_S_contig117_1838_1 and Ecto_sp6_S_contig127_2499_1)

neurosporaxanthin biosynthesis
1. CAO-2 (RXN-11989)
   torulene + dioxygen -> 4'-apo-β-carotenal + 3-methylbut-2-enal  (cytosol)
   Genes: Ecto_sp6_S_contig21_6663_1

spermine and spermidine degradation III
1. poylamine oxidase (RXN-9015)
   spermine + dioxygen + H2O -> spermidine + 3-aminopropanal + hydrogen peroxide  (cytosol)
   Genes: (Ecto_sp6_S_contig32_9742_1) or (Ecto_sp6_S_contig81_17344_1)
2. AtPAO3 (RXN-12089)
   spermidine + dioxygen + H2O -> putrescine + 3-aminopropanal + hydrogen peroxide  (cytosol)
   Genes: (Ecto_sp6_S_contig81_17344_1) or (Ecto_sp6_S_contig32_9742_1)

L-ascorbate degradation IV
1. L-Idonate:NAD oxidoreductase (RXN-12107)
   L-idonate + NAD+ -> 5-dehydro-D-gluconate + NADH + H+  (cytosol)
   Genes: Ecto_sp6_S_contig24_7508_1

neolacto-series glycosphingolipids biosynthesis
1. 1-4 galactosyltransferase (RXN-12119)
   UDP-α-D-galactose + a β-D-glucosyl-N-acylsphingosine -> a lactosylceramide + H+ + UDP  (cytosol)
   Genes: Ecto_sp6_S_contig12_2170_1

globo-series glycosphingolipids biosynthesis
1. 1-4 galactosyltransferase (RXN-12119)
   UDP-α-D-galactose + a β-D-glucosyl-N-acylsphingosine -> a lactosylceramide + H+ + UDP  (cytosol)
   Genes: Ecto_sp6_S_contig12_2170_1
2. RXN-18299
   CMP-N-acetyl-β-neuraminate + SSEA-3 -> SSEA-4 + CMP + H+  (cytosol)
   Genes: Ecto_sp6_S_contig157_4340_1 and Ecto_sp6_S_contig45_12577_1

ganglio-series glycosphingolipids biosynthesis
1. 1-4 galactosyltransferase (RXN-12119)
   UDP-α-D-galactose + a β-D-glucosyl-N-acylsphingosine -> a lactosylceramide + H+ + UDP  (cytosol)
   Genes: Ecto_sp6_S_contig12_2170_1
2. RXN-18287
   CMP-N-acetyl-β-neuraminate + a ganglioside GA1 -> a ganglioside GM1b + CMP + H+  (cytosol)
   Genes: Ecto_sp6_S_contig157_4340_1 and Ecto_sp6_S_contig45_12577_1

solasodine glycosylation
1. UDP-glucose:sterol 3-O-beta-D-glucosyltransferase (RXN-12123)
   UDP-α-D-glucose + solasodine -> UDP + solasodine 3-O-β-D-glucoside + H+  (cytosol)
   Genes: Ecto_sp6_S_contig6_14783_1

rhamnogalacturonan type I degradation II (bacteria)
1. RG-lyase (RXN-12173)
   a rhamnogalacturonan type I + H2O -> [rhamnogalacturonan I oligosaccharide]-α-L-rhamnose + 4-deoxy-4,5-unsaturated α-D-galactopyranosyluronate-[rhamnogalacturonan I oligosaccharide]  (cytosol)
   Genes: (Ecto_sp6_S_contig25_7658_1) or (Ecto_sp6_S_contig24_7364_1)

4,4'-diapolycopenedioate biosynthesis
1. 4,4'-diapolycopenedial dehydrogenase (RXN-12225)
   4,4'-diapolycopen-4,4'-dial + 2 H2O + 2 an oxidized electron carrier -> 4,4'-diapolycopenedioate + 2 a reduced two electron carrier + 2 H+  (cytosol)
   Genes: Ecto_sp6_S_contig49_12975_1

sulfoquinovosyl diacylglycerol biosynthesis
1. UDP-6-sulfo-6-deoxyglucose sulfohydrolase (RXN-1223)
   UDP-α-D-glucose + sulfite + H+ -> UDP-α-D-sulfoquinovopyranose + H2O  (cytosol)
   Genes: (Ecto_sp6_S_contig10_520_1) or (Ecto_sp6_S_contig61_14950_1) or (Ecto_sp6_S_contig39_11058_1) or (Ecto_sp6_S_contig61_14950_1 and Ecto_sp6_S_contig39_11058_1)

galactolipid biosynthesis II
1. DGD1 (RXN-1225)
   UDP-α-D-galactose + a 1,2-diacyl-3-O-(β-D-galactopyranosyl)-sn-glycerol -> H+ + an α,β-digalactosyldiacylglycerol + UDP  (cytosol)
   Genes: (Ecto_sp6_S_contig51_13604_1) or (Ecto_sp6_S_contig154_4277_1 and Ecto_sp6_S_contig106_1059_1) or (Ecto_sp6_S_contig117_1794_1)

L-ascorbate degradation II (bacterial, aerobic)
1. L-Ascorbate:hydrogen-peroxide oxidoreductase (RXN-12440)
   2 L-ascorbate + hydrogen peroxide -> L-ascorbate + dehydroascorbate + 2 H2O  (cytosol)
   Genes: (Ecto_sp6_S_contig29_8540_1 and Ecto_sp6_S_contig228_7052_1) or (Ecto_sp6_S_contig29_8596_1) or (Ecto_sp6_S_contig253_7827_1 and Ecto_sp6_S_contig58_14414_1) or (Ecto_sp6_S_contig29_8596_1 and Ecto_sp6_S_contig253_7827_1 and Ecto_sp6_S_contig58_14414_1 and Ecto_sp6_S_contig228_7052_1 and Ecto_sp6_S_contig29_8540_1) or (Ecto_sp6_S_contig29_8540_1 and Ecto_sp6_S_contig253_7827_1 and Ecto_sp6_S_contig58_14414_1 and Ecto_sp6_S_contig228_7052_1) or (Ecto_sp6_S_contig34_10117_1)
2. L-Dehydroascorbate lactonohydrolase (RXN-21400)
   dehydroascorbate + H2O -> 2,3-didehydro-L-gulonate  (cytosol)

tRNA-uridine 2-thiolation (cytoplasmic)
1. ABH8 (RXN-12461)
   S-adenosyl-L-methionine + a carboxymethyluridine34 in tRNA -> a 5-(2-methoxy-2-oxoethyl)uridine34 in tRNA + S-adenosyl-L-homocysteine  (cytosol)
   Genes: (Ecto_sp6_S_contig96_18621_1) or (Ecto_sp6_S_contig156_4293_1) or (Ecto_sp6_S_contig76_16685_1)

fatty acid beta-oxidation V (unsaturated, odd number, di-isomerase-dependent)
1. delta(3,5)-delta(2,4)-dienoyl-CoA isomerase (RXN-12520)
   a (3E,5Z)-alka-3,5-dienoyl-CoA -> a (2E,4E)-2,4-dienoyl-CoA  (cytosol)
   Genes: (Ecto_sp6_S_contig96_18648_1) or (Ecto_sp6_S_contig3_9032_1)

retinoate biosynthesis I
1. NAD-retinol dehydrogenase (RXN-12581)
   an all-trans retinol-[cellular-retinol-binding-protein] + NAD+ -> an all-trans retinal-[cellular-retinol-binding-protein] + NADH + H+  (cytosol)
   Genes: (Ecto_sp6_S_contig33_9903_1 and Ecto_sp6_S_contig137_3315_1) or (Ecto_sp6_S_contig17_4838_1) or (Ecto_sp6_S_contig33_9906_1) or (Ecto_sp6_S_contig9_18193_1)

L-alanine biosynthesis III
1. IscS (RXN-12588)
   L-cysteine + an unsulfurated -> L-alanine + a sulfurated  (cytosol)
   Genes: (Ecto_sp6_S_contig40_11680_1) or (Ecto_sp6_S_contig7_16052_1) or (Ecto_sp6_S_contig47_12748_1) or (Ecto_sp6_S_contig5_13367_1) or (Ecto_sp6_S_contig16_4381_1)

thiamine diphosphate biosynthesis III (Staphylococcus)
1. 2-methyl-4-amino-5-hydroxymethylpyrimidine-diphosphate:2-(2-carboxy-4-methylthiazol-5-yl)ethyl phosphate 2-methyl-4-aminopyrimidine-5-methenyltransferase (RXN-12610)
   2-(2-carboxy-4-methylthiazol-5-yl)ethyl phosphate + 4-amino-2-methyl-5-(diphosphooxymethyl)pyrimidine + 2 H+ -> thiamine phosphate + CO2 + diphosphate  (cytosol)
   Genes: (Ecto_sp6_S_contig33_9891_1) or (Ecto_sp6_S_contig350_10492_1 and Ecto_sp6_S_contig9_18310_1)
2. ATP:thiamin pyrophosphotransferase (THIAMIN-PYROPHOSPHOKINASE-RXN)
   thiamine + ATP -> H+ + thiamine diphosphate + AMP  (cytosol)
   Genes: Ecto_sp6_S_contig16_4540_1

thiamine diphosphate biosynthesis II (Bacillus)
1. 2-methyl-4-amino-5-hydroxymethylpyrimidine-diphosphate:2-(2-carboxy-4-methylthiazol-5-yl)ethyl phosphate 2-methyl-4-aminopyrimidine-5-methenyltransferase (RXN-12610)
   2-(2-carboxy-4-methylthiazol-5-yl)ethyl phosphate + 4-amino-2-methyl-5-(diphosphooxymethyl)pyrimidine + 2 H+ -> thiamine phosphate + CO2 + diphosphate  (cytosol)
   Genes: (Ecto_sp6_S_contig33_9891_1) or (Ecto_sp6_S_contig350_10492_1 and Ecto_sp6_S_contig9_18310_1)

thiamine diphosphate biosynthesis I (E. coli)
1. thiamin phosphate synthase (RXN-12611)
   2-[(2R,5Z)-2-carboxy-4-methylthiazol-5(2H)-ylidene]ethyl phosphate + 4-amino-2-methyl-5-(diphosphooxymethyl)pyrimidine + 2 H+ -> thiamine phosphate + CO2 + diphosphate  (cytosol)
   Genes: (Ecto_sp6_S_contig33_9891_1) or (Ecto_sp6_S_contig350_10492_1 and Ecto_sp6_S_contig9_18310_1)

base-degraded thiamine salvage
1. 4-amino-5-aminomethyl-2-methylpyrimidine aminohydrolase (RXN-12613)
   aminomethylpyrimidine + H2O -> 4-amino-2-methyl-5-pyrimidinemethanol + ammonium  (cytosol)
   Genes: (Ecto_sp6_S_contig33_9891_1) or (Ecto_sp6_S_contig6_14769_1) or (Ecto_sp6_S_contig121_2268_1)

long chain fatty acid ester synthesis (engineered)
1. Palmitate:CoA ligase (AMP-forming) (RXN-7904)
   a long-chain fatty acid + coenzyme A + ATP -> a long-chain fatty acyl-CoA + diphosphate + AMP  (cytosol)
   Genes: (Ecto_sp6_S_contig19_5563_1) or (Ecto_sp6_S_contig27_8135_1) or (Ecto_sp6_S_contig5_13265_1) or (Ecto_sp6_S_contig35_10490_1) or (Ecto_sp6_S_contig49_12998_1) or (Ecto_sp6_S_contig46_12697_1) or (Ecto_sp6_S_contig7_16180_1) or (Ecto_sp6_S_contig5_13268_1) or (Ecto_sp6_S_contig22_6790_1) or (Ecto_sp6_S_contig5_13269_1)
2. ethanol—long-chain acyl CoA acyltransferase (RXN-12639)
   a long-chain fatty acyl-CoA + ethanol -> a long-chain acyl ethyl ester + coenzyme A  (cytosol)
   Genes: (Ecto_sp6_S_contig132_2989_1) or (Ecto_sp6_S_contig250_7799_1) or (Ecto_sp6_S_contig66_15510_1) or (Ecto_sp6_S_contig250_7799_1 and Ecto_sp6_S_contig261_8063_1 and Ecto_sp6_S_contig132_2989_1) or (Ecto_sp6_S_contig44_12411_1 and Ecto_sp6_S_contig44_12410_1)

cholesterol degradation to androstenedione II (cholesterol dehydrogenase)
1. cholest-5-en-3-one isomerase (RXN-12694)
   cholest-5-en-3-one -> cholest-4-en-3-one  (cytosol)
   Genes: (Ecto_sp6_S_contig59_14482_1) or (Ecto_sp6_S_contig2_5890_1)

cholesterol degradation to androstenedione III (anaerobic)
1. cholest-5-en-3-one isomerase (RXN-12694)
   cholest-5-en-3-one -> cholest-4-en-3-one  (cytosol)
   Genes: (Ecto_sp6_S_contig59_14482_1) or (Ecto_sp6_S_contig2_5890_1)

cholesterol degradation to androstenedione I (cholesterol oxidase)
1. cholest-5-en-3-one isomerase (RXN-12694)
   cholest-5-en-3-one -> cholest-4-en-3-one  (cytosol)
   Genes: (Ecto_sp6_S_contig59_14482_1) or (Ecto_sp6_S_contig2_5890_1)

selenate reduction
1. ATP:sulfate adenylyltransferase (RXN-12720)
   ATP + H+ + selenate -> adenosine 5'-phosphoselenate + diphosphate  (cytosol)
   Genes: (Ecto_sp6_S_contig27_8240_1) or (Ecto_sp6_S_contig11_1349_1) or (Ecto_sp6_S_contig116_1759_1)

sitosterol degradation to androstenedione
1. 3-oxo-24-ethyl-cholest-5-ene isomerase (RXN-12790)
   3-oxo-24-ethyl-cholest-5-ene -> 3-oxo-24-ethyl-cholest-4-ene  (cytosol)
   Genes: (Ecto_sp6_S_contig59_14482_1) or (Ecto_sp6_S_contig2_5890_1)

lipoate salvage II
1. lipoamidase (RXN-13031)
   a [lipoyl-carrier protein]-N6-[(R)-lipoyl]-L-lysine + H2O -> a [lipoyl-carrier protein]-L-lysine + (R)-lipoate  (cytosol)
   Genes: Ecto_sp6_S_contig1_206_1

lipoate biosynthesis and incorporation III (Bacillus)
1. octanoyl:GcvH transferase (RXN-13037)
   an octanoyl-[acp] + [glycine cleavage system lipoyl-carrier protein]-L-lysine -> a [glycine-cleavage complex H protein] N6-octanoyl-L-lysine + a soluble [acyl-carrier protein] + H+  (cytosol)
   Genes: (Ecto_sp6_S_contig7_15990_1) or (Ecto_sp6_S_contig39_11130_1) or (Ecto_sp6_S_contig51_13596_1) or (Ecto_sp6_S_contig72_16373_1)
2. LS (RXN0-949)
   2 S-adenosyl-L-methionine + a [lipoyl-carrier protein] N6-octanoyl-L-lysine + an [Fe-S] cluster scaffold protein carrying a [4Fe-4S]+2 cluster + 6 H+ + 2 a reduced ferredoxin [iron-sulfur] cluster -> a [lipoyl-carrier protein]-N6-[(R)-dihydrolipoyl]-L-lysine + 2 5'-deoxyadenosine + 2 L-methionine + an [Fe-S] cluster scaffold protein + 2 S2- + 4 Fe2+ + 2 an oxidized ferredoxin [iron-sulfur] cluster  (cytosol)
   Genes: (Ecto_sp6_S_contig23_7146_1) or (Ecto_sp6_S_contig9_18153_1) or (Ecto_sp6_S_contig19_5591_1) or (Ecto_sp6_S_contig404_11844_1 and Ecto_sp6_S_contig21_6670_1 and Ecto_sp6_S_contig21_6629_1) or (Ecto_sp6_S_contig20_6320_1) or (Ecto_sp6_S_contig68_15679_1) or (Ecto_sp6_S_contig44_12335_1) or (Ecto_sp6_S_contig31_9482_1) or (Ecto_sp6_S_contig9_18134_1 and Ecto_sp6_S_contig9_18150_1) or (Ecto_sp6_S_contig21_6629_1) or (Ecto_sp6_S_contig247_7568_1) or (Ecto_sp6_S_contig404_11844_1 and Ecto_sp6_S_contig21_6670_1) or (Ecto_sp6_S_contig9_18134_1) or (Ecto_sp6_S_contig9_18227_1) or (Ecto_sp6_S_contig9_18150_1) or (Ecto_sp6_S_contig7_15990_1) or (Ecto_sp6_S_contig9_18227_1 and Ecto_sp6_S_contig9_18134_1 and Ecto_sp6_S_contig9_18150_1 and Ecto_sp6_S_contig9_18153_1)

nicotine degradation I (pyridine pathway)
1. 2-Oxoglutaramate amidohydrolase (RXN-13072)
   2-oxoglutaramate + H2O -> 2-oxoglutarate + ammonium  (cytosol)
   Genes: (Ecto_sp6_S_contig76_16750_1) or (Ecto_sp6_S_contig16_4468_1) or (Ecto_sp6_S_contig46_12611_1) or (Ecto_sp6_S_contig55_14102_1)
2. Succinate-semialdehyde:NADP+ oxidoreductase (SUCCSEMIALDDEHYDROG-RXN)
   succinate semialdehyde + NADP+ + H2O -> succinate + NADPH + 2 H+  (cytosol)
   Genes: (Ecto_sp6_S_contig68_15735_1) or (Ecto_sp6_S_contig87_17801_1)

caffeine degradation I (main, plants)
1. rxn07757 (RXN-13109)
   3-methylxanthine + NAD(P)H + dioxygen + H+ -> xanthine + NAD(P)+ + formaldehyde + H2O  (cytosol)
   Genes: predicted_E_siliculosus_1a_M_contig595_13798_1_vs_Ecto-sp6_S_contig133

heptadecane biosynthesis
1. acyl-[acyl-carrier-protein] synthetase  (n-C18:0) (RXN-13268)
   ATP + stearate + a soluble [acyl-carrier protein] -> a stearoyl-[acp] + AMP + diphosphate  (cytosol)
   Genes: Ecto_sp6_S_contig35_10490_1

N1-methyl-N3-aminocarboxypropyl-pseudouridine-modified rRNA biosynthesis
1. 18S rRNA (pseudouridine1191-N1)-methyltransferase (RXN-13327)
   S-adenosyl-L-methionine + a 18S rRNA pseudouridine -> S-adenosyl-L-homocysteine + an 18S rRNA N1-methylpseudouridine + H+  (cytosol)
   Genes: Ecto_sp6_S_contig50_13482_1

icosapentaenoate biosynthesis II (6-desaturase, mammals)
1. α-linolenoyl-CoA Δ6-desaturase (RXN-13426)
   α-linolenoyl-CoA + dioxygen + 2 a ferrocytochrome b5 + 2 H+ -> stearidonoyl-CoA + 2 H2O + 2 a ferricytochrome b5  (cytosol)
   Genes: Ecto_sp6_S_contig55_14143_1

ginsenosides biosynthesis
1. RXN-13509
   β-amyrin + 3 a reduced [NADPH-hemoprotein reductase] + 3 dioxygen -> oleanolate + 3 an oxidized [NADPH-hemoprotein reductase] + 4 H2O + H+  (cytosol)
   Genes: (Ecto_sp6_S_contig27_8235_1 and Ecto_sp6_S_contig27_8237_1) or (Ecto_sp6_S_contig27_8235_1) or (Ecto_sp6_S_contig27_8237_1)

5-deoxystrigol biosynthesis
1. beta-carotene 9-cis-all-trans isomerase (RXN-13641)
   β-carotene <-> 9-cis-β-carotene  (cytosol)
   Genes: (Ecto_sp6_S_contig7_16040_1) or (Ecto_sp6_S_contig32_9739_1) or (Ecto_sp6_S_contig5_13394_1)

quercetin glucoside degradation (Allium)
1. beta-glucosidase (RXN-13785)
   quercetin 4'-O-β-D-glucoside + H2O -> quercetin + D-glucopyranose  (cytosol)
   Genes: (Ecto_sp6_S_contig57_14298_1) or (Ecto_sp6_S_contig58_14374_1) or (Ecto_sp6_S_contig19_5583_1) or (Ecto_sp6_S_contig51_13619_1)

phosphatidylethanolamine biosynthesis III
1. L-1-phosphatidylethanolamine:L-serine phosphatidyltransferase (RXN-1382)
   a phosphatidylethanolamine + L-serine <-> a phosphatidylserine + ethanolamine  (cytosol)
   Genes: (Ecto_sp6_S_contig4_11435_1) or (Ecto_sp6_S_contig7_16180_1) or (Ecto_sp6_S_contig20_6302_1)

phosphatidylserine biosynthesis II
1. L-1-phosphatidylethanolamine:L-serine phosphatidyltransferase (RXN-1382)
   a phosphatidylethanolamine + L-serine <-> a phosphatidylserine + ethanolamine  (cytosol)
   Genes: (Ecto_sp6_S_contig4_11435_1) or (Ecto_sp6_S_contig7_16180_1) or (Ecto_sp6_S_contig20_6302_1)

pinolenate and coniferonate biosynthesis
1. RXN-13857
   a [glycerolipid]-α-linolenate + 2 a ferrocytochrome b5 + dioxygen + 2 H+ -> a [glycerolipid]-coniferonate + 2 a ferricytochrome b5 + 2 H2O  (cytosol)
   Genes: Ecto_sp6_S_contig55_14143_1
2. RXN-13858
   a [glycerolipid]-linoleate + 2 a ferrocytochrome b5 + dioxygen + 2 H+ -> a [glycerolipid]-pinolenate + 2 a ferricytochrome b5 + 2 H2O  (cytosol)
   Genes: Ecto_sp6_S_contig55_14143_1

7-dehydroporiferasterol biosynthesis
1. RXN-13892
   22-dihydrochondrillasterol + dioxygen + 2 a ferrocytochrome b5 + 2 H+ -> porifersta-5,7-dienol + 2 H2O + 2 a ferricytochrome b5  (cytosol)
   Genes: (Ecto_sp6_S_contig49_13073_1) or (Ecto_sp6_S_contig68_15681_1)

L-phenylalanine degradation V
1. phenylalanine 4-monooxygenase (RXN-13907)
   L-phenylalanine + an N10-formyltetrahydrofolate + dioxygen -> 4a-hydroxy-N10-formyltetrahydrofolate + L-tyrosine  (cytosol)
   Genes: Ecto_sp6_S_contig53_13884_1
2. RXN-13908
   4a-hydroxy-N10-formyltetrahydrofolate -> an N10-formyl-7,8-dihydrofolate + H2O  (cytosol)
   Genes: (Ecto_sp6_S_contig12_1968_1) or (Ecto_sp6_S_contig53_13884_1) or (Ecto_sp6_S_contig39_11190_1) or (Ecto_sp6_S_contig55_14060_1) or (Ecto_sp6_S_contig78_16814_1)

tunicamycin biosynthesis
1. Uridine 5'-monophosphate phosphohydrolase (RXN-14025)
   UMP + H2O -> uridine + phosphate  (cytosol)
   Genes: (Ecto_sp6_S_contig21_6543_1) or (Ecto_sp6_S_contig160_4624_1) or (Ecto_sp6_S_contig4_11446_1) or (Ecto_sp6_S_contig86_17737_1) or (Ecto_sp6_S_contig20_6248_1) or (Ecto_sp6_S_contig146_3845_1) or (Ecto_sp6_S_contig3_8798_1) or (Ecto_sp6_S_contig36_10554_1) or (Ecto_sp6_S_contig40_11763_1) or (Ecto_sp6_S_contig30_9266_1) or (Ecto_sp6_S_contig19_5406_1)

indole-3-acetate biosynthesis V (bacteria and fungi)
1. 3-Indoleacetonitrile aminohydrolase (RXN-1404)
   (indol-3-yl)acetonitrile + 2 H2O -> (indol-3-yl)acetate + ammonium  (cytosol)
   Genes: (Ecto_sp6_S_contig46_12611_1) or (Ecto_sp6_S_contig104_939_1)

indole glucosinolate activation (herbivore attack)
1. 3-Indoleacetonitrile aminohydrolase (RXN-1404)
   (indol-3-yl)acetonitrile + 2 H2O -> (indol-3-yl)acetate + ammonium  (cytosol)
   Genes: (Ecto_sp6_S_contig46_12611_1) or (Ecto_sp6_S_contig104_939_1)

ethylene biosynthesis II (microbes)
1. L-glutamate 5-semialdehyde dehydratase (spontaneous) (SPONTPRO-RXN)
   H+ + H2O + (S)-1-pyrroline-5-carboxylate <-> L-glutamate-5-semialdehyde  (cytosol)
2. L-Glutamate 5-semialdehyde:NAD+ oxidoreductase (RXN-14116)
   L-glutamate-5-semialdehyde + H2O + NAD+ -> L-glutamate + NADH + 2 H+  (cytosol)
   Genes: (Ecto_sp6_S_contig62_15035_1) or (Ecto_sp6_S_contig2_6023_1 and Ecto_sp6_S_contig305_9334_1) or (Ecto_sp6_S_contig2_6023_1 and Ecto_sp6_S_contig305_9334_1 and Ecto_sp6_S_contig305_9333_1) or (Ecto_sp6_S_contig305_9333_1)

ginkgotoxin biosynthesis
1. pyridoxine-5'-phosphate phosphohydrolase (RXN-14181)
   pyridoxine 5'-phosphate + H2O -> pyridoxine + phosphate  (cytosol)
   Genes: Ecto_sp6_S_contig2_5746_1

tetrahydropteridine recycling
1. L-Phenylalanine,tetrahydrobiopterin:oxygen oxidoreductase (RXN-14206)
   a 4a-hydroxytetrahydropteridine -> a 6,7-dihydropteridine + H2O  (cytosol)
   Genes: (Ecto_sp6_S_contig12_1968_1) or (Ecto_sp6_S_contig39_11190_1) or (Ecto_sp6_S_contig53_13884_1) or (Ecto_sp6_S_contig55_14060_1) or (Ecto_sp6_S_contig78_16814_1)

ubiquinol-6 biosynthesis from 4-aminobenzoate (yeast)
1. p-aminobenzoate:hexaprenyldiphosphate heaxaprenyltransferase (RXN-14291)
   all-trans-hexaprenyl diphosphate + 4-aminobenzoate -> 3-all trans-hexaprenyl-4-aminobenzoate + diphosphate  (cytosol)
   Genes: (Ecto_sp6_S_contig45_12463_1) or (Ecto_sp6_S_contig45_12464_1) or (Ecto_sp6_S_contig7_16099_1) or (Ecto_sp6_S_contig7_16098_1) or (Ecto_sp6_S_contig7_16099_1 and Ecto_sp6_S_contig7_16098_1)
2. RXN3O-54
   2-all trans-hexaprenyl-6-methoxyhydroquinone + S-adenosyl-L-methionine -> H+ + 2-all-trans-hexaprenyl-6-methoxy-3-methyl-1,4-benzoquinol + S-adenosyl-L-homocysteine  (cytosol)
   Genes: Ecto_sp6_S_contig144_3789_1

5'-deoxyadenosine degradation I
1. RXN-14304
   5'-deoxyadenosine + phosphate -> 5-deoxy-α-D-ribose 1-phosphate + adenine  (cytosol)
   Genes: (Ecto_sp6_S_contig22_6972_1) or (Ecto_sp6_S_contig4_11583_1)
2. RXN-21315
   5-deoxy-α-D-ribose 1-phosphate <-> 5-deoxy-D-ribulose 1-phosphate  (cytosol)
   Genes: (Ecto_sp6_S_contig21_6627_1) or (Ecto_sp6_S_contig34_10147_1)

[2Fe-2S] iron-sulfur cluster biosynthesis
1. RXN-14385
   L-cysteine + a [cysteine desulfurase]-S-sulfanyl-[disordered-form scaffold protein] complex -> L-alanine + an S-sulfanyl-[cysteine desulfurase]-S-sulfanyl-[disordered-form scaffold protein] complex  (cytosol)
   Genes: (Ecto_sp6_S_contig47_12748_1) or (Ecto_sp6_S_contig40_11680_1) or (Ecto_sp6_S_contig7_16052_1) or (Ecto_sp6_S_contig5_13367_1) or (Ecto_sp6_S_contig16_4381_1)
2. IscS (RXN-15881)
   L-cysteine + an [L-cysteine desulfurase] -> L-alanine + an S-sulfanyl-[L-cysteine desulfurase]  (cytosol)
   Genes: (Ecto_sp6_S_contig7_16052_1) or (Ecto_sp6_S_contig40_11680_1) or (Ecto_sp6_S_contig47_12748_1) or (Ecto_sp6_S_contig5_13367_1) or (Ecto_sp6_S_contig16_4381_1)

7-(3-amino-3-carboxypropyl)-wyosine biosynthesis
1. RXN-14517
   S-adenosyl-L-methionine + guanine37 in tRNAPhe -> an N1-methylguanine37 in tRNAPhe + S-adenosyl-L-homocysteine + H+  (cytosol)
   Genes: Ecto_sp6_S_contig108_1153_1

methylwyosine biosynthesis
1. RXN-14517
   S-adenosyl-L-methionine + guanine37 in tRNAPhe -> an N1-methylguanine37 in tRNAPhe + S-adenosyl-L-homocysteine + H+  (cytosol)
   Genes: Ecto_sp6_S_contig108_1153_1

wybutosine biosynthesis
1. RXN-14528
   S-adenosyl-L-methionine + 7-[(3S)-(3-amino-3-carboxypropyl)]-wyosine37 in tRNAPhe -> 7-[(3S)-4-methoxy-(3-amino-3-carboxypropyl)]-wyosine37 in tRNAPhe + S-adenosyl-L-homocysteine  (cytosol)
   Genes: Ecto_sp6_S_contig50_13422_1 and Ecto_sp6_S_contig336_10077_1
2. RXN-14520
   S-adenosyl-L-methionine + 7-[(3S)-4-methoxy-(3-amino-3-carboxypropyl)]-wyosine37 in tRNAPhe + CO2 -> wybutosine37 in tRNAPhe + S-adenosyl-L-homocysteine + 2 H+  (cytosol)
   Genes: Ecto_sp6_S_contig50_13422_1 and Ecto_sp6_S_contig336_10077_1

Escherichia coli serotype O:127 O antigen biosynthesis
1. RXN-14561
   UDP-α-D-galactose + α-D-GalNAc-(1→3)-α-D-GalNAc-PP-Und -> β-D-Gal-(1→3)-α-D-GalNAc-(1→3)-α-D-GalNAc-PP-Und + UDP + H+  (cytosol)
   Genes: (Ecto_sp6_S_contig25_7769_1) or (Ecto_sp6_S_contig32_9765_1 and Ecto_sp6_S_contig32_9771_1 and Ecto_sp6_S_contig32_9766_1 and Ecto_sp6_S_contig34_10150_1) or (Ecto_sp6_S_contig45_12485_1) or (Ecto_sp6_S_contig32_9771_1 and Ecto_sp6_S_contig32_9765_1 and Ecto_sp6_S_contig32_9766_1 and Ecto_sp6_S_contig45_12485_1 and Ecto_sp6_S_contig34_10150_1) or (Ecto_sp6_S_contig32_9771_1) or (Ecto_sp6_S_contig34_10150_1) or (Ecto_sp6_S_contig32_9766_1) or (Ecto_sp6_S_contig32_9765_1) or (Ecto_sp6_S_contig32_9756_1) or (Ecto_sp6_S_contig21_6602_1)

Escherichia coli serotype O:86 O antigen biosynthesis
1. RXN-14561
   UDP-α-D-galactose + α-D-GalNAc-(1→3)-α-D-GalNAc-PP-Und -> β-D-Gal-(1→3)-α-D-GalNAc-(1→3)-α-D-GalNAc-PP-Und + UDP + H+  (cytosol)
   Genes: (Ecto_sp6_S_contig25_7769_1) or (Ecto_sp6_S_contig32_9765_1 and Ecto_sp6_S_contig32_9771_1 and Ecto_sp6_S_contig32_9766_1 and Ecto_sp6_S_contig34_10150_1) or (Ecto_sp6_S_contig45_12485_1) or (Ecto_sp6_S_contig32_9771_1 and Ecto_sp6_S_contig32_9765_1 and Ecto_sp6_S_contig32_9766_1 and Ecto_sp6_S_contig45_12485_1 and Ecto_sp6_S_contig34_10150_1) or (Ecto_sp6_S_contig32_9771_1) or (Ecto_sp6_S_contig34_10150_1) or (Ecto_sp6_S_contig32_9766_1) or (Ecto_sp6_S_contig32_9765_1) or (Ecto_sp6_S_contig32_9756_1) or (Ecto_sp6_S_contig21_6602_1)

N6-L-threonylcarbamoyladenosine37-modified tRNA biosynthesis
1. ATP:L-threonyl,bicarbonate adenylyltransferase (RXN-14569)
   L-threonine + hydrogencarbonate + ATP <-> (L-threonylcarbamoyl)adenylate + H2O + diphosphate  (cytosol)
   Genes: Ecto_sp6_S_contig85_17643_1
2. RXN-14570
   (L-threonylcarbamoyl)adenylate + an adenine37 in tRNA -> an N6-L-threonylcarbamoyladenine37 in tRNA + AMP + H+  (cytosol)
   Genes: (Ecto_sp6_S_contig12_1944_1) or (Ecto_sp6_S_contig23_7102_1) or (Ecto_sp6_S_contig1_196_1) or (Ecto_sp6_S_contig2_6034_1)

beta-D-glucuronide and D-glucuronate degradation
1. RXN-14693
   D-glucopyranuronate <-> aldehydo-D-glucuronate  (cytosol)

oleate beta-oxidation (reductase-dependent, yeast)
1. delta(3,5)-delta(2,4)-dienoyl-CoA isomerase (RXN-14714)
   (3E,5Z)-tetradeca-3,5-dienoyl-CoA <-> (2E,4E)-tetradeca-2,4-dienoyl-CoA  (cytosol)
   Genes: (Ecto_sp6_S_contig3_9032_1) or (Ecto_sp6_S_contig96_18648_1)

UDP-alpha-D-galacturonate biosynthesis II (from D-galacturonate)
1. RXN-14753
   D-galactopyranuronate <-> aldehydo-D-galacturonate  (cytosol)

D-galacturonate degradation IV
1. RXN-14753
   D-galactopyranuronate <-> aldehydo-D-galacturonate  (cytosol)

L-ascorbate biosynthesis V (euglena, D-galacturonate pathway)
1. RXN-14753
   D-galactopyranuronate <-> aldehydo-D-galacturonate  (cytosol)
2. UDPglucuronate 4-epimerase (UDP-GLUCURONATE-4-EPIMERASE-RXN)
   UDP-α-D-glucuronate <-> UDP-α-D-galacturonate  (cytosol)
   Genes: Ecto_sp6_S_contig32_9775_1

lincomycin A biosynthesis
1. RXN-14812
   keto-D-fructose 6-phosphate <-> β-D-fructofuranose 6-phosphate  (cytosol)

(5R)-carbapenem carboxylate biosynthesis
1. RXN-14903
   an electron-transfer quinone + L-proline -> an electron-transfer quinol + H+ + (S)-1-pyrroline-5-carboxylate  (cytosol)
   Genes: Ecto_sp6_S_contig92_18431_1

L-lysine degradation V
1. RXN-14932
   (R)-2-hydroxyglutarate + an oxidized electron carrier -> 2-oxoglutarate + a reduced two electron carrier  (cytosol)
   Genes: (Ecto_sp6_S_contig13_2859_1) or (Ecto_sp6_S_contig41_11915_1) or (Ecto_sp6_S_contig13_2831_1)
2. RXN-8163
   D-lysine + H2O + dioxygen -> 6-amino-2-oxohexanoate + ammonium + hydrogen peroxide  (cytosol)
   Genes: (predicted_L_elsbetiae_contig1407_3036_1_vs_Ecto-sp6_S_contig2) or (predicted_M_clavaeformis_F_contig952_20837_1_vs_Ecto-sp6_S_contig2)

phospholipid remodeling (phosphatidate, yeast)
1. 1-acylglycerol-3-phosphate O-acyltransferase (RXN-15043)
   oleoyl-CoA + 1-oleoyl-sn-glycerol 3-phosphate -> bisoleoyl phosphatidate + coenzyme A  (cytosol)
   Genes: (Ecto_sp6_S_contig13_2766_1) or (Ecto_sp6_S_contig29_8618_1) or (Ecto_sp6_S_contig148_3890_1 and Ecto_sp6_S_contig223_7010_1) or (Ecto_sp6_S_contig51_13597_1) or (Ecto_sp6_S_contig106_1034_1) or (Ecto_sp6_S_contig20_6287_1) or (Ecto_sp6_S_contig1_100_1) or (Ecto_sp6_S_contig40_11729_1 and Ecto_sp6_S_contig40_11730_1) or (Ecto_sp6_S_contig115_1725_1) or (Ecto_sp6_S_contig131_2956_1) or (Ecto_sp6_S_contig23_7208_1) or (Ecto_sp6_S_contig40_11745_1) or (Ecto_sp6_S_contig35_10464_1) or (Ecto_sp6_S_contig8_17036_1) or (Ecto_sp6_S_contig40_11730_1) or (Ecto_sp6_S_contig40_11729_1) or (Ecto_sp6_S_contig29_8619_1) or (Ecto_sp6_S_contig29_8618_1 and Ecto_sp6_S_contig29_8619_1)
2. phospholipase A2 (RXN-15068)
   bisoleoyl phosphatidate + H2O -> 1-oleoyl-sn-glycerol 3-phosphate + oleate + H+  (cytosol)
   Genes: (Ecto_sp6_S_contig97_18735_1) or (Ecto_sp6_S_contig7_15897_1) or (Ecto_sp6_S_contig100_694_1) or (Ecto_sp6_S_contig269_8093_1 and Ecto_sp6_S_contig25_7614_1) or (Ecto_sp6_S_contig40_11745_1) or (Ecto_sp6_S_contig29_8618_1) or (Ecto_sp6_S_contig12_2069_1) or (Ecto_sp6_S_contig2_5960_1) or (Ecto_sp6_S_contig29_8618_1 and Ecto_sp6_S_contig29_8619_1) or (Ecto_sp6_S_contig29_8619_1) or (Ecto_sp6_S_contig51_13597_1) or (Ecto_sp6_S_contig46_12630_1) or (Ecto_sp6_S_contig3_9154_1) or (Ecto_sp6_S_contig120_2225_1) or (Ecto_sp6_S_contig6_14640_1) or (Ecto_sp6_S_contig128_2556_1) or (Ecto_sp6_S_contig332_10069_1 and Ecto_sp6_S_contig166_4725_1 and Ecto_sp6_S_contig166_4722_1 and Ecto_sp6_S_contig166_4724_1 and Ecto_sp6_S_contig166_4717_1 and Ecto_sp6_S_contig166_4726_1 and Ecto_sp6_S_contig332_10071_1 and Ecto_sp6_S_contig166_4716_1 and Ecto_sp6_S_contig102_828_1)

bombykol biosynthesis
1. palmitoyl-CoA Z11-desaturase (RXN-15112)
   palmitoyl-CoA + 2 a ferrocytochrome b5 + dioxygen + 2 H+ -> (11Z)-hexadecenoyl-CoA + 2 a ferricytochrome b5 + 2 H2O  (cytosol)
   Genes: Ecto_sp6_S_contig55_14143_1

L-methionine degradation II
1. RXN-15121
   (2Z)-2-aminobut-2-enoate -> 2-iminobutanoate  (cytosol)
2. RXN-15123
   2-iminobutanoate + H2O + H+ -> 2-oxobutanoate + ammonium  (cytosol)
   Genes: Ecto_sp6_S_contig75_16571_1

hypoglycin biosynthesis
1. RXN-15121
   (2Z)-2-aminobut-2-enoate -> 2-iminobutanoate  (cytosol)
2. RXN-15123
   2-iminobutanoate + H2O + H+ -> 2-oxobutanoate + ammonium  (cytosol)
   Genes: Ecto_sp6_S_contig75_16571_1

D-serine degradation
1. RXN-15124
   2-aminoprop-2-enoate -> 2-iminopropanoate  (cytosol)
2. RXN-15127
   2-iminopropanoate + H2O -> pyruvate + ammonium  (cytosol)
   Genes: Ecto_sp6_S_contig75_16571_1

L-tryptophan degradation II (via pyruvate)
1. RXN-15124
   2-aminoprop-2-enoate -> 2-iminopropanoate  (cytosol)
2. RXN-15127
   2-iminopropanoate + H2O -> pyruvate + ammonium  (cytosol)
   Genes: Ecto_sp6_S_contig75_16571_1

L-cysteine degradation II
1. RXN-15124
   2-aminoprop-2-enoate -> 2-iminopropanoate  (cytosol)
2. RXN-15127
   2-iminopropanoate + H2O -> pyruvate + ammonium  (cytosol)
   Genes: Ecto_sp6_S_contig75_16571_1

L-serine degradation
1. RXN-15124
   2-aminoprop-2-enoate -> 2-iminopropanoate  (cytosol)
2. RXN-15127
   2-iminopropanoate + H2O -> pyruvate + ammonium  (cytosol)
   Genes: Ecto_sp6_S_contig75_16571_1

felinine and 3-methyl-3-sulfanylbutan-1-ol biosynthesis
1. RXN-15124
   2-aminoprop-2-enoate -> 2-iminopropanoate  (cytosol)
2. RXN-15127
   2-iminopropanoate + H2O -> pyruvate + ammonium  (cytosol)
   Genes: Ecto_sp6_S_contig75_16571_1

protein O-[N-acetyl]-glucosylation
1. RXN-15205
   UDP-N-acetyl-α-D-glucosamine + a [protein]-(L-serine/L-threonine) -> UDP + a [protein] N-acetyl-β-D-glucosaminy-(L-serine/L-threonine) + H+  (cytosol)
   Genes: (Ecto_sp6_S_contig39_11051_1) or (Ecto_sp6_S_contig74_16564_1 and Ecto_sp6_S_contig254_7831_1) or (Ecto_sp6_S_contig39_11052_1) or (Ecto_sp6_S_contig121_2296_1) or (Ecto_sp6_S_contig74_16564_1) or (Ecto_sp6_S_contig181_5315_1) or (Ecto_sp6_S_contig65_15402_1) or (Ecto_sp6_S_contig17_4843_1) or (Ecto_sp6_S_contig20_6132_1) or (Ecto_sp6_S_contig33_9905_1) or (Ecto_sp6_S_contig11_1212_1) or (Ecto_sp6_S_contig6_14760_1) or (Ecto_sp6_S_contig17_4777_1) or (Ecto_sp6_S_contig107_1108_1)

sphingomyelin metabolism
1. ceramide:phosphatidylcholine cholinephosphotransferase (RXN-15211)
   a sphingosine ceramide + a phosphatidylcholine -> an N-acyl-sphingosylphosphorylcholine + a 1,2-diacyl-sn-glycerol  (cytosol)
   Genes: Ecto_sp6_S_contig88_17890_1
2. Sphingomyelin cholinephosphohydrolase (RXN-15212)
   an N-acyl-sphingosylphosphorylcholine + H2O -> a sphingosine ceramide + phosphocholine + H+  (cytosol)
   Genes: (Ecto_sp6_S_contig81_17337_1) or (Ecto_sp6_S_contig96_18630_1)